# Biosynthesis of secondary metabolites - Turicibacter bilis
KEGG pathway tbb01110
Organism: Turicibacter bilis (Prokaryotes > Bacteria > other Bacillota > Turicibacter)
Derived from the reference map by orthology, which does not show that the pathway is active here.
Class: Pathway map

dTDP-L-Rha biosynthesis, Glc-1P => dTDP-L-Rha (module M00793, complete in this genome)
1. D-Glucose 1-phosphate <=> dTDP-glucose. dTTP + D-Glucose 1-phosphate <=> Diphosphate + dTDP-glucose (R02328, EC 2.7.7.24). Catalysed by glucose-1-phosphate thymidylyltransferase: rfbA (J0J69_06440), rfbA (J0J69_06550).
2. dTDP-glucose <=> dTDP-4-oxo-6-deoxy-D-glucose. dTDP-glucose <=> dTDP-4-oxo-6-deoxy-D-glucose + H2O (R06513, EC 4.2.1.46). Catalysed by dTDP-glucose 4,6-dehydratase: rfbB (J0J69_06430), rfbB (J0J69_06540), rfbB (J0J69_08320).
3. dTDP-4-oxo-6-deoxy-D-glucose <=> dTDP-4-dehydro-beta-L-rhamnose (R06514, EC 5.1.3.13). Catalysed by dTDP-4-dehydrorhamnose 3,5-epimerase: rfbC (J0J69_06435), rfbC (J0J69_06545).
4. dTDP-4-dehydro-beta-L-rhamnose <=> dTDP-L-rhamnose. dTDP-L-rhamnose + NADP+ <=> dTDP-4-dehydro-beta-L-rhamnose + NADPH + H+ (R02777, EC 1.1.1.133). Catalysed by dTDP-4-dehydrorhamnose reductase: rfbD (J0J69_06425), rfbD (J0J69_06535).

Cysteine biosynthesis, serine => cysteine (module M00021, complete in this genome)
1. L-Serine <=> O-Acetyl-L-serine. L-Serine + Acetyl-CoA <=> O-Acetyl-L-serine + CoA (R00586, EC 2.3.1.30). Catalysed by serine O-acetyltransferase: cysE (J0J69_05675).
2. O-Acetyl-L-serine + Hydrogen sulfide <=> L-Cysteine. O-Acetyl-L-serine + Hydrogen sulfide <=> L-Cysteine + Acetate (R00897, EC 2.5.1.47). Catalysed by cysteine synthase: cysK (J0J69_12645).

C5 isoprenoid biosynthesis, non-mevalonate pathway (module M00096, partly present)
1. D-Glyceraldehyde 3-phosphate + Pyruvate <=> 1-Deoxy-D-xylulose 5-phosphate. Pyruvate + D-Glyceraldehyde 3-phosphate <=> 1-Deoxy-D-xylulose 5-phosphate + CO2 (R05636, EC 2.2.1.7). Catalysed by 1-deoxy-D-xylulose-5-phosphate synthase: J0J69_01595.
2. 1-Deoxy-D-xylulose 5-phosphate <=> 2-C-Methyl-D-erythritol 4-phosphate. 2-C-Methyl-D-erythritol 4-phosphate + NADP+ <=> 1-Deoxy-D-xylulose 5-phosphate + NADPH + H+ (R05688, EC 1.1.1.267). Catalysed by 1-deoxy-D-xylulose-5-phosphate reductoisomerase: J0J69_03385.
3. 2-C-Methyl-D-erythritol 4-phosphate <=> 4-(Cytidine 5'-diphospho)-2-C-methyl-D-erythritol. 2-C-Methyl-D-erythritol 4-phosphate + CTP <=> 4-(Cytidine 5'-diphospho)-2-C-methyl-D-erythritol + Diphosphate (R05633, EC 2.7.7.60). Catalysed by 2-C-methyl-D-erythritol 4-phosphate cytidylyltransferase: ispD (J0J69_09440).
4. 4-(Cytidine 5'-diphospho)-2-C-methyl-D-erythritol <=> 2-Phospho-4-(cytidine 5'-diphospho)-2-C-methyl-D-erythritol. 4-(Cytidine 5'-diphospho)-2-C-methyl-D-erythritol + ATP <=> 2-Phospho-4-(cytidine 5'-diphospho)-2-C-methyl-D-erythritol + ADP (R05634, EC 2.7.1.148). Catalysed by 4-diphosphocytidyl-2-C-methyl-D-erythritol kinase: J0J69_08515.
5. 2-Phospho-4-(cytidine 5'-diphospho)-2-C-methyl-D-erythritol <=> 2-C-Methyl-D-erythritol 2,4-cyclodiphosphate. 2-Phospho-4-(cytidine 5'-diphospho)-2-C-methyl-D-erythritol <=> 2-C-Methyl-D-erythritol 2,4-cyclodiphosphate + CMP (R05637, EC 4.6.1.12). Catalysed by 2-C-methyl-D-erythritol 2,4-cyclodiphosphate synthase: J0J69_09470.
6. 2-C-Methyl-D-erythritol 2,4-cyclodiphosphate <=> 1-Hydroxy-2-methyl-2-butenyl 4-diphosphate. 2-C-Methyl-D-erythritol 2,4-cyclodiphosphate + 2 Reduced ferredoxin <=> 1-Hydroxy-2-methyl-2-butenyl 4-diphosphate + H2O + 2 Oxidized ferredoxin (R08689, EC 1.17.7.1). Catalysed by (E)-4-hydroxy-3-methylbut-2-enyl-diphosphate synthase: ispG (J0J69_00340). Alternatively: 1-Hydroxy-2-methyl-2-butenyl 4-diphosphate + H2O + Oxidized flavodoxin <=> 2-C-Methyl-D-erythritol 2,4-cyclodiphosphate + Reduced flavodoxin (R10859, EC 1.17.7.3). Catalysed by (E)-4-hydroxy-3-methylbut-2-enyl-diphosphate synthase: ispG.
7. 1-Hydroxy-2-methyl-2-butenyl 4-diphosphate <=> Isopentenyl diphosphate. 1-Hydroxy-2-methyl-2-butenyl 4-diphosphate + 2 Reduced ferredoxin + 2 H+ <=> Isopentenyl diphosphate + 2 Oxidized ferredoxin + H2O (R05884, EC 1.17.7.4). Catalysed by 4-hydroxy-3-methylbut-2-en-1-yl diphosphate reductase: J0J69_00320.
8. Isopentenyl diphosphate <=> Dimethylallyl diphosphate. Reaction R01123. No gene is listed for this step.

Lysine biosynthesis, DAP aminotransferase pathway, aspartate => lysine (module M00527, partly present)
1. L-Aspartate <=> 4-Phospho-L-aspartate. ATP + L-Aspartate <=> ADP + 4-Phospho-L-aspartate (R00480, EC 2.7.2.4). Catalysed by aspartate kinase: J0J69_02825, J0J69_11280.
2. 4-Phospho-L-aspartate <=> L-Aspartate 4-semialdehyde. L-Aspartate 4-semialdehyde + Orthophosphate + NADP+ <=> 4-Phospho-L-aspartate + NADPH + H+ (R02291, EC 1.2.1.11). Catalysed by aspartate-semialdehyde dehydrogenase: J0J69_02830, J0J69_11290.
3. L-Aspartate 4-semialdehyde <=> (2S,4S)-4-Hydroxy-2,3,4,5-tetrahydrodipicolinate. L-Aspartate 4-semialdehyde + Pyruvate <=> (2S,4S)-4-Hydroxy-2,3,4,5-tetrahydrodipicolinate + H2O (R10147, EC 4.3.3.7). Catalysed by 4-hydroxy-tetrahydrodipicolinate synthase: dapA (J0J69_02820), J0J69_11295.
4. (2S,4S)-4-Hydroxy-2,3,4,5-tetrahydrodipicolinate <=> 2,3,4,5-Tetrahydrodipicolinate. 2,3,4,5-Tetrahydrodipicolinate + NAD+ + H2O <=> (2S,4S)-4-Hydroxy-2,3,4,5-tetrahydrodipicolinate + NADH + H+ (R04198, EC 1.17.1.8). Catalysed by 4-hydroxy-tetrahydrodipicolinate reductase: J0J69_11300, dapB (J0J69_12820). Alternatively: 2,3,4,5-Tetrahydrodipicolinate + NADP+ + H2O <=> (2S,4S)-4-Hydroxy-2,3,4,5-tetrahydrodipicolinate + NADPH + H+ (R04199, EC 1.17.1.8). Catalysed by 4-hydroxy-tetrahydrodipicolinate reductase: J0J69_11300, dapB.
5. 2,3,4,5-Tetrahydrodipicolinate <=> LL-2,6-Diaminoheptanedioate. Reaction R07613. No gene is listed for this step.
6. LL-2,6-Diaminoheptanedioate <=> meso-2,6-Diaminoheptanedioate (R02735, EC 5.1.1.7). Catalysed by diaminopimelate epimerase: dapF (J0J69_05725), J0J69_11310.
7. meso-2,6-Diaminoheptanedioate <=> L-Lysine. meso-2,6-Diaminoheptanedioate <=> L-Lysine + CO2 (R00451, EC 4.1.1.20). Catalysed by diaminopimelate decarboxylase: lysA (J0J69_11275).

Siroheme biosynthesis, glutamyl-tRNA => siroheme (module M00846, partly present)
1. L-Glutamyl-tRNA(Glu) <=> (S)-4-Amino-5-oxopentanoate. L-Glutamyl-tRNA(Glu) + NADPH + H+ <=> (S)-4-Amino-5-oxopentanoate + tRNA(Glu) + NADP+ (R04109, EC 1.2.1.70). Catalysed by glutamyl-tRNA reductase: J0J69_13395.
2. (S)-4-Amino-5-oxopentanoate <=> 5-Aminolevulinate. 5-Aminolevulinate <=> (S)-4-Amino-5-oxopentanoate (R02272, EC 5.4.3.8). Catalysed by glutamate-1-semialdehyde 2,1-aminomutase: hemL (J0J69_13400).
3. 5-Aminolevulinate <=> Porphobilinogen. 2 5-Aminolevulinate <=> Porphobilinogen + 2 H2O (R00036, EC 4.2.1.24). Catalysed by porphobilinogen synthase: hemB (J0J69_13420).
4. Porphobilinogen <=> Hydroxymethylbilane. 4 Porphobilinogen + H2O <=> Hydroxymethylbilane + 4 Ammonia (R00084, EC 2.5.1.61). Catalysed by hydroxymethylbilane synthase: hemC (J0J69_13410).
5. Hydroxymethylbilane <=> Uroporphyrinogen III. Hydroxymethylbilane <=> Uroporphyrinogen III + H2O (R03165, EC 4.2.1.75). Catalysed by uroporphyrinogen III methyltransferase / synthase: cobA (J0J69_13415).
6. Uroporphyrinogen III <=> Precorrin 2. 2 S-Adenosyl-L-methionine + Uroporphyrinogen III <=> 2 S-Adenosyl-L-homocysteine + Precorrin 2 (R03194, EC 2.1.1.107). Catalysed by uroporphyrinogen III methyltransferase / synthase: cobA.
7. Precorrin 2 <=> Sirohydrochlorin. Precorrin 2 + NAD+ <=> Sirohydrochlorin + NADH + H+ (R03947, EC 1.3.1.76). Catalysed by precorrin-2 dehydrogenase: J0J69_13425.
8. Sirohydrochlorin <=> Siroheme. Reaction R02864. No gene is listed for this step.

Shikimate pathway, phosphoenolpyruvate + erythrose-4P => chorismate (module M00022, partly present)
1. Phosphoenolpyruvate + D-Erythrose 4-phosphate <=> 2-Dehydro-3-deoxy-D-arabino-heptonate 7-phosphate. Phosphoenolpyruvate + D-Erythrose 4-phosphate + H2O <=> 2-Dehydro-3-deoxy-D-arabino-heptonate 7-phosphate + Orthophosphate (R01826, EC 2.5.1.54). Catalysed by 3-deoxy-7-phosphoheptulonate synthase / chorismate mutase: J0J69_13055.
2. 2-Dehydro-3-deoxy-D-arabino-heptonate 7-phosphate <=> 3-Dehydroquinate. 2-Dehydro-3-deoxy-D-arabino-heptonate 7-phosphate <=> 3-Dehydroquinate + Orthophosphate (R03083, EC 4.2.3.4). Catalysed by 3-dehydroquinate synthase: J0J69_12780.
3. 3-Dehydroquinate <=> 3-Dehydroshikimate. 3-Dehydroquinate <=> 3-Dehydroshikimate + H2O (R03084, EC 4.2.1.10). Catalysed by 3-dehydroquinate dehydratase II: aroQ (J0J69_12500).
4. 3-Dehydroshikimate <=> Shikimate. Reaction R02413. No gene is listed for this step.
5. Shikimate <=> Shikimate 3-phosphate. ATP + Shikimate <=> ADP + Shikimate 3-phosphate (R02412, EC 2.7.1.71). Catalysed by shikimate kinase: J0J69_00375.
6. Shikimate 3-phosphate <=> 5-O-(1-Carboxyvinyl)-3-phosphoshikimate. Phosphoenolpyruvate + Shikimate 3-phosphate <=> Orthophosphate + 5-O-(1-Carboxyvinyl)-3-phosphoshikimate (R03460, EC 2.5.1.19). Catalysed by 3-phosphoshikimate 1-carboxyvinyltransferase: aroA (J0J69_12785).
7. 5-O-(1-Carboxyvinyl)-3-phosphoshikimate <=> Chorismate. 5-O-(1-Carboxyvinyl)-3-phosphoshikimate <=> Chorismate + Orthophosphate (R01714, EC 4.2.3.5). Catalysed by chorismate synthase: aroC (J0J69_12775).

C10-C20 isoprenoid biosynthesis, bacteria (module M00364, partly present)
1. Dimethylallyl diphosphate + Isopentenyl diphosphate <=> Geranyl diphosphate. Dimethylallyl diphosphate + Isopentenyl diphosphate <=> Diphosphate + Geranyl diphosphate (R01658, EC 2.5.1.1). Catalysed by geranylgeranyl diphosphate synthase, type II: J0J69_01590.
2. Geranyl diphosphate + Isopentenyl diphosphate <=> trans,trans-Farnesyl diphosphate. Geranyl diphosphate + Isopentenyl diphosphate <=> Diphosphate + trans,trans-Farnesyl diphosphate (R02003, EC 2.5.1.10). Catalysed by geranylgeranyl diphosphate synthase, type II: J0J69_01590.
3. trans,trans-Farnesyl diphosphate + Isopentenyl diphosphate <=> Geranylgeranyl diphosphate. trans,trans-Farnesyl diphosphate + Isopentenyl diphosphate <=> Diphosphate + Geranylgeranyl diphosphate (R02061, EC 2.5.1.29). Catalysed by geranylgeranyl diphosphate synthase, type II: J0J69_01590.

Trehalose biosynthesis, D-glucose-1P => trehalose (module M00565, partly present)
1. D-Glucose 1-phosphate <=> ADP-glucose. ATP + D-Glucose 1-phosphate <=> Diphosphate + ADP-glucose (R00948, EC 2.7.7.27). Catalysed by glucose-1-phosphate adenylyltransferase: J0J69_12385, J0J69_12760.
2. ADP-glucose <=> Amylose. ADP-glucose + Amylose <=> ADP + Amylose (R02421, EC 2.4.1.21). Catalysed by starch synthase: J0J69_12390, J0J69_12765.
3. Amylose <=> Starch (R02110, EC 2.4.1.18). Catalysed by 1,4-alpha-glucan branching enzyme: glgB (J0J69_12380).
4. Starch <=> Maltodextrin. Reaction R11261. No gene is listed for this step.
5. Maltodextrin <=> 1-alpha-D-[(1->4)-alpha-D-Glucosyl](n-1)-alpha-D-glucopyranoside. Reaction R01824. No gene is listed for this step.
6. 1-alpha-D-[(1->4)-alpha-D-Glucosyl](n-1)-alpha-D-glucopyranoside <=> alpha,alpha-Trehalose. Reaction R11256. No gene is listed for this step.

Further reactions
- 2,3-Dimethyl-5-phytylquinol <=> gamma-Tocopherol (R07502, EC 5.5.1.24). Catalysed by tocopherol cyclase: J0J69_08315.
- 2-Methyl-6-phytylquinol <=> delta-Tocopherol (R07503, EC 5.5.1.24). Catalysed by tocopherol cyclase: J0J69_08315.
- 6-Geranylgeranyl-2,3-dimethylbenzene-1,4-diol <=> gamma-Tocotrienol. gamma-Tocotrienol <=> 6-Geranylgeranyl-2,3-dimethylbenzene-1,4-diol (R10624, EC 5.5.1.24). Catalysed by tocopherol cyclase: J0J69_08315.
- 6-Geranylgeranyl-2-methylbenzene-1,4-diol <=> delta-Tocotrienol. delta-Tocotrienol <=> 6-Geranylgeranyl-2-methylbenzene-1,4-diol (R10623, EC 5.5.1.24). Catalysed by tocopherol cyclase: J0J69_08315.
- 15-cis-Phytoene <=> all-trans-Phytofluene. 15-cis-Phytoene + Acceptor <=> all-trans-Phytofluene + Reduced acceptor (R09692, EC 1.3.99.28, 1.3.99.29, 1.3.99.31). Catalysed by phytoene desaturase: crtI (J0J69_10715).
- all-trans-Phytofluene <=> all-trans-zeta-Carotene. all-trans-Phytofluene + Acceptor <=> all-trans-zeta-Carotene + Reduced acceptor (R04787, EC 1.3.99.28, 1.3.99.29, 1.3.99.31). Catalysed by phytoene desaturase: crtI.
- all-trans-zeta-Carotene <=> all-trans-Neurosporene. all-trans-zeta-Carotene + Reduced acceptor + Oxygen <=> all-trans-Neurosporene + 2 H2O + Acceptor (R04798, EC 1.3.99.26, 1.3.99.28, 1.3.99.31). Catalysed by phytoene desaturase: crtI.
- all-trans-Neurosporene <=> Lycopene. all-trans-Neurosporene + Reduced acceptor + Oxygen <=> Lycopene + Acceptor + 2 H2O (R04800, EC 1.3.99.26, 1.3.99.31). Catalysed by phytoene desaturase: crtI.
- trans-Anhydromevalonate 5-phosphate <=> Isopentenyl phosphate. trans-Anhydromevalonate 5-phosphate <=> Isopentenyl phosphate + CO2 (R12895, EC 4.1.1.126). Catalysed by flavin prenyltransferase: J0J69_07840.
- 3-Methyl-2-oxobutanoic acid <=> L-Valine. L-Valine + 2-Oxoglutarate <=> 3-Methyl-2-oxobutanoic acid + L-Glutamate (R01214, EC 2.6.1.42). Catalysed by branched-chain amino acid aminotransferase: J0J69_12235.
- (S)-3-Methyl-2-oxopentanoic acid <=> L-Isoleucine. L-Isoleucine + 2-Oxoglutarate <=> (S)-3-Methyl-2-oxopentanoic acid + L-Glutamate (R02199, EC 2.6.1.42). Catalysed by branched-chain amino acid aminotransferase: J0J69_12235.
- L-Histidinol phosphate <=> L-Histidinol. L-Histidinol phosphate + H2O <=> L-Histidinol + Orthophosphate (R03013, EC 3.1.3.15). Catalysed by histidinol-phosphatase (PHP family): J0J69_02875.
- Glyoxylate + L-Glutamate <=> 2-Oxoglutarate + Glycine. Glycine + 2-Oxoglutarate <=> Glyoxylate + L-Glutamate (R00372, EC 2.6.1.44). Catalysed by alanine-glyoxylate transaminase / (R)-3-amino-2-methylpropionate-pyruvate transaminase: J0J69_04805.
- Glycine <=> L-Serine. 5,10-Methylenetetrahydrofolate + Glycine + H2O <=> Tetrahydrofolate + L-Serine (R00945, EC 2.1.2.1). Catalysed by glycine hydroxymethyltransferase: J0J69_09330.
- 5-Amino-6-(5'-phospho-D-ribitylamino)uracil <=> 5-Amino-6-(1-D-ribitylamino)uracil. 5-Amino-6-(5'-phospho-D-ribitylamino)uracil + H2O <=> 5-Amino-6-(1-D-ribitylamino)uracil + Orthophosphate (R07280, EC 3.1.3.104). Catalysed by 5-amino-6-(5-phospho-D-ribitylamino)uracil phosphatase: J0J69_05885.
- Riboflavin <=> FMN. ATP + Riboflavin <=> ADP + FMN (R00549, EC 2.7.1.26). Catalysed by riboflavin kinase / FMN adenylyltransferase: J0J69_02860.
- FMN <=> FAD. ATP + FMN <=> Diphosphate + FAD (R00161, EC 2.7.7.2). Catalysed by riboflavin kinase / FMN adenylyltransferase: J0J69_02860.
- 1,4-Dihydroxy-2-naphthoate + all-trans-Polyprenyl diphosphate <=> Demethylmenaquinol. all-trans-Polyprenyl diphosphate + 1,4-Dihydroxy-2-naphthoate <=> Demethylmenaquinol + Diphosphate + CO2 (R10757, EC 2.5.1.74). Catalysed by 1,4-dihydroxy-2-naphthoate polyprenyltransferase: J0J69_08250.
- 4-Hydroxybenzoate + all-trans-Polyprenyl diphosphate <=> 4-Hydroxy-3-polyprenylbenzoate. all-trans-Polyprenyl diphosphate + 4-Hydroxybenzoate <=> 4-Hydroxy-3-polyprenylbenzoate + Diphosphate (R05000, EC 2.5.1.39). Catalysed by 4-hydroxybenzoate polyprenyltransferase: J0J69_07845.
- 4-Hydroxy-3-polyprenylbenzoate <=> 2-Polyprenylphenol. 2-Polyprenylphenol + CO2 <=> 4-Hydroxy-3-polyprenylbenzoate (R04985, EC 4.1.1.98). Catalysed by 4-hydroxy-3-polyprenylbenzoate decarboxylase: J0J69_07850; flavin prenyltransferase: J0J69_07840.
- Anthraniloyl-CoA <=> 2-Methylquinolin-4-ol. Anthraniloyl-CoA + 2 Malonyl-CoA <=> 2-Methylquinolin-4-ol + 3 CO2 + 3 CoA (R12049, EC 2.3.1.-). Catalysed by acyl carrier protein: acpP (J0J69_09955).
- L-Methionine <=> S-Adenosyl-L-methionine. Orthophosphate + Diphosphate + S-Adenosyl-L-methionine <=> ATP + L-Methionine + H2O (R00177, EC 2.5.1.6). Catalysed by S-adenosylmethionine synthetase: J0J69_02465, J0J69_10550.
- Acetyl-CoA + Oxaloacetate <=> Citrate. Citrate + CoA <=> Acetyl-CoA + H2O + Oxaloacetate (R00351, EC 2.3.3.3). Catalysed by citrate (Re)-synthase: J0J69_02090.
- Ammonia <=> L-Glutamine. ATP + L-Glutamate + Ammonia <=> ADP + Orthophosphate + L-Glutamine (R00253, EC 6.3.1.2). Catalysed by glutamine synthetase: glnA (J0J69_07895).
- L-Glutamine <=> Carbamoyl phosphate. 2 ATP + L-Glutamine + HCO3- + H2O <=> 2 ADP + Orthophosphate + L-Glutamate + Carbamoyl phosphate (R00575, EC 6.3.5.5). Catalysed by carbamoyl-phosphate synthase large subunit: carB (J0J69_07925); carbamoyl-phosphate synthase small subunit: carA (J0J69_07930).
- Chorismate <=> Prephenate (R01715, EC 5.4.99.5). Catalysed by 3-deoxy-7-phosphoheptulonate synthase / chorismate mutase: J0J69_13055.
- L-Glutamate + L-Cysteine => gamma-L-Glutamyl-L-cysteine. ATP + L-Glutamate + L-Cysteine <=> ADP + Orthophosphate + gamma-L-Glutamyl-L-cysteine (R00894, EC 6.3.2.2). Catalysed by glutamate---cysteine ligase: gshAB (J0J69_01405).
- trans,trans-Farnesyl diphosphate <=> di-trans,poly-cis-Undecaprenyl diphosphate. trans,trans-Farnesyl diphosphate + 8 Isopentenyl diphosphate <=> di-trans,poly-cis-Undecaprenyl diphosphate + 8 Diphosphate (R06447, EC 2.5.1.31). Catalysed by undecaprenyl diphosphate synthase: J0J69_03395.
- Acyl-carrier protein + Malonyl-CoA <=> Malonyl-[acyl-carrier protein]. Malonyl-CoA + Acyl-carrier protein <=> CoA + Malonyl-[acyl-carrier protein] (R01626, EC 2.3.1.39). Catalysed by [acyl-carrier-protein] S-malonyltransferase: fabD (J0J69_10300).
- Acetyl-CoA <=> Malonyl-CoA. ATP + Acetyl-CoA + HCO3- <=> ADP + Orthophosphate + Malonyl-CoA (R00742, EC 6.4.1.2). Catalysed by acetyl-CoA carboxylase, biotin carboxylase subunit: J0J69_10275; acetyl-CoA carboxylase carboxyl transferase subunit alpha: J0J69_10285; acetyl-CoA carboxylase carboxyl transferase subunit beta: J0J69_10280; acetyl-CoA carboxylase biotin carboxyl carrier protein: accB (J0J69_10270).
- cis-beta-D-Glucosyl-2-hydroxycinnamate <=> cis-2-Hydroxycinnamate. cis-beta-D-Glucosyl-2-hydroxycinnamate + H2O <=> cis-2-Hydroxycinnamate + D-Glucose (R04998, EC 3.2.1.21). Catalysed by beta-glucosidase: J0J69_10060.
- Malonyl-CoA <=> Dodecanoyl-[acyl-carrier protein]. Malonyl-CoA + Acetyl-CoA <=> Dodecanoyl-[acyl-carrier protein] (R11671). Catalysed by 3-oxoacyl-[acyl-carrier protein] reductase: fabG (J0J69_10305); [acyl-carrier-protein] S-malonyltransferase: fabD.
- Pyruvate <=> Phosphoenolpyruvate. ATP + Pyruvate <=> ADP + Phosphoenolpyruvate (R00200, EC 2.7.1.40). Catalysed by pyruvate kinase: pyk (J0J69_05535).
- Pyruvate <=> Acetyl-CoA. 2 Reduced ferredoxin + Acetyl-CoA + CO2 + 2 H+ <=> 2 Oxidized ferredoxin + Pyruvate + CoA (R01196, EC 1.2.7.1). Catalysed by pyruvate-ferredoxin/flavodoxin oxidoreductase: nifJ (J0J69_12755).
- 4-Coumarate <=> 4-Hydroxystyrene. 4-Coumarate <=> 4-Hydroxystyrene + CO2 (R02952, EC 4.1.1.102). Catalysed by flavin prenyltransferase: J0J69_07840.
- Dimethylallyl diphosphate <=> tRNA containing 6-isopentenyladenosine. Dimethylallyl diphosphate + tRNA adenine <=> Diphosphate + tRNA containing 6-isopentenyladenosine (R01122, EC 2.5.1.75). Catalysed by tRNA dimethylallyltransferase: miaA (J0J69_12915).
- Dimethylallyl diphosphate <=> 1-Hydroxy-2-methyl-2-butenyl 4-diphosphate. Dimethylallyl diphosphate + 2 Oxidized ferredoxin + H2O <=> 1-Hydroxy-2-methyl-2-butenyl 4-diphosphate + 2 Reduced ferredoxin + 2 H+ (R08210, EC 1.17.7.4). Catalysed by 4-hydroxy-3-methylbut-2-en-1-yl diphosphate reductase: J0J69_00320.
- L-Glutamate <=> 2-Oxoglutarate. 2 L-Glutamate + NADP+ <=> L-Glutamine + 2-Oxoglutarate + NADPH + H+ (R00114, EC 1.4.1.13). Catalysed by glutamate synthase (NADPH) large chain: gltB (J0J69_11720).
- Heme <=> Biliverdin-IX-delta. Heme + 3 Reduced acceptor + 3 Oxygen <=> Biliverdin-IX-delta + CO + Fe2+ + 3 Acceptor + 3 H2O (R11816, EC 1.14.99.58). Catalysed by heme oxygenase (biliverdin-IX-beta and delta-forming): J0J69_11120.
- 3-Phospho-D-glycerate <=> 3-Phospho-D-glyceroyl phosphate. ATP + 3-Phospho-D-glycerate <=> ADP + 3-Phospho-D-glyceroyl phosphate (R01512, EC 2.7.2.3). Catalysed by phosphoglycerate kinase: J0J69_09840.
- L-Serine <=> Pyruvate. L-Serine <=> Pyruvate + Ammonia (R00220, EC 4.3.1.17, 4.3.1.19). Catalysed by L-serine dehydratase: J0J69_07090; threonine dehydratase: J0J69_09495.
- 2-Oxo-5-methylthiopentanoic acid <=> Homomethionine. 2-Oxo-5-methylthiopentanoic acid + L-Amino acid <=> Homomethionine + 2-Oxo acid (R08622, EC 2.6.1.-). Catalysed by branched-chain amino acid aminotransferase: J0J69_12235.
- D-Glycerate <=> 2-Phospho-D-glycerate. D-Glycerate + ATP <=> 2-Phospho-D-glycerate + ADP (R08572, EC 2.7.1.165). Catalysed by glycerate 2-kinase: J0J69_00150.
- 2-Phospho-D-glycerate <=> Phosphoenolpyruvate. 2-Phospho-D-glycerate <=> Phosphoenolpyruvate + H2O (R00658, EC 4.2.1.11). Catalysed by enolase 1/2/3: eno (J0J69_10680).
- 2-Phospho-D-glycerate <=> 3-Phospho-D-glycerate (R01518, EC 5.4.2.11, 5.4.2.12). Catalysed by 2,3-bisphosphoglycerate-dependent phosphoglycerate mutase: gpmA (J0J69_08975); 2,3-bisphosphoglycerate-independent phosphoglycerate mutase: J0J69_10670.
- Ammonia <=> L-Glutamine. L-Glutamine + H2O <=> L-Glutamate + Ammonia (R00256, EC 6.3.5.5). Catalysed by carbamoyl-phosphate synthase large subunit: carB; carbamoyl-phosphate synthase small subunit: carA.
- ATP + Glycerol <=> ADP + sn-Glycerol 3-phosphate (R00847, EC 2.7.1.30). Catalysed by glycerol kinase: glpK (J0J69_12290).
- Phosphatidate <=> CDP-diacylglycerol. CTP + Phosphatidate <=> Diphosphate + CDP-diacylglycerol (R01799, EC 2.7.7.41). Catalysed by phosphatidate cytidylyltransferase: J0J69_03390.
- Phosphatidate <=> 1-Acyl-sn-glycerol 3-phosphate. Phosphatidate + CoA <=> 1-Acyl-sn-glycerol 3-phosphate + Acyl-CoA (R02241, EC 2.3.1.51). Catalysed by 1-acyl-sn-glycerol-3-phosphate acyltransferase: J0J69_04495.
- S-Adenosylmethioninamine + Putrescine <=> Spermidine. S-Adenosylmethioninamine + Putrescine <=> 5'-Methylthioadenosine + Spermidine (R01920, EC 2.5.1.16). Catalysed by spermidine synthase: speE (J0J69_02475).
- sn-Glycerol 3-phosphate <=> Glycerone phosphate. sn-Glycerol 3-phosphate + NAD+ <=> Glycerone phosphate + NADH + H+ (R00842, EC 1.1.1.94). Catalysed by glycerol-3-phosphate dehydrogenase (NAD(P)+): J0J69_04365.
- sn-Glycerol 3-phosphate <=> Glycerone phosphate. sn-Glycerol 3-phosphate + NADP+ <=> Glycerone phosphate + NADPH + H+ (R00844, EC 1.1.1.94). Catalysed by glycerol-3-phosphate dehydrogenase (NAD(P)+): J0J69_04365.
- sn-Glycerol 3-phosphate <=> 1-Acyl-sn-glycerol 3-phosphate. Acyl phosphate + sn-Glycerol 3-phosphate <=> 1-Acyl-sn-glycerol 3-phosphate + Orthophosphate (R12241, EC 2.3.1.275). Catalysed by acyl phosphate:glycerol-3-phosphate acyltransferase: plsY (J0J69_12960).
- D-Ribulose 5-phosphate <=> D-Xylulose 5-phosphate (R01529, EC 5.1.3.1). Catalysed by ribulose-phosphate 3-epimerase: J0J69_04180.
- D-Fructose 6-phosphate <=> D-Fructose 1,6-bisphosphate. ATP + D-Fructose 6-phosphate <=> ADP + D-Fructose 1,6-bisphosphate (R00756, EC 2.7.1.11). Catalysed by 6-phosphofructokinase 1: pfkA (J0J69_05540).
- D-Fructose 1,6-bisphosphate <=> Glycerone phosphate + D-Glyceraldehyde 3-phosphate (R01068, EC 4.1.2.13). Catalysed by fructose-bisphosphate aldolase, class II: fba (J0J69_10860).
- D-Glyceraldehyde 3-phosphate <=> Glycerone phosphate (R01015, EC 5.3.1.1). Catalysed by triosephosphate isomerase (TIM): J0J69_05940, J0J69_09845.
- D-Glyceraldehyde 3-phosphate <=> 3-Phospho-D-glyceroyl phosphate. D-Glyceraldehyde 3-phosphate + Orthophosphate + NAD+ <=> 3-Phospho-D-glyceroyl phosphate + NADH + H+ (R01061, EC 1.2.1.12). Catalysed by glyceraldehyde 3-phosphate dehydrogenase (phosphorylating): gap (J0J69_09830).
- D-Glyceraldehyde 3-phosphate + D-Fructose 6-phosphate <=> D-Erythrose 4-phosphate + D-Xylulose 5-phosphate. D-Fructose 6-phosphate + D-Glyceraldehyde 3-phosphate <=> D-Erythrose 4-phosphate + D-Xylulose 5-phosphate (R01067, EC 2.2.1.1). Catalysed by transketolase: tkt (J0J69_12940).
- D-Glyceraldehyde 3-phosphate + Sedoheptulose 7-phosphate <=> D-Xylulose 5-phosphate + D-Ribose 5-phosphate. Sedoheptulose 7-phosphate + D-Glyceraldehyde 3-phosphate <=> D-Ribose 5-phosphate + D-Xylulose 5-phosphate (R01641, EC 2.2.1.1). Catalysed by transketolase: tkt.
- D-Ribose 5-phosphate <=> 5-Phospho-alpha-D-ribose 1-diphosphate. ATP + D-Ribose 5-phosphate <=> AMP + 5-Phospho-alpha-D-ribose 1-diphosphate (R01049, EC 2.7.6.1). Catalysed by ribose-phosphate pyrophosphokinase: J0J69_08500.
- D-Ribose 5-phosphate <=> D-Ribulose 5-phosphate (R01056, EC 5.3.1.6). Catalysed by ribose 5-phosphate isomerase B: rpiB (J0J69_07260).
- D-Fructose 6-phosphate <=> D-Fructose 1,6-bisphosphate. D-Fructose 1,6-bisphosphate + H2O <=> D-Fructose 6-phosphate + Orthophosphate (R00762, EC 3.1.3.11). Catalysed by fructose-1,6-bisphosphatase II: glpX (J0J69_09435).
- S-Adenosyl-L-methionine <=> S-Adenosylmethioninamine. S-Adenosyl-L-methionine + H+ <=> S-Adenosylmethioninamine + CO2 (R00178, EC 4.1.1.50). Catalysed by S-adenosylmethionine decarboxylase: speD (J0J69_02480).
- L-Arginine <=> Agmatine. L-Arginine <=> Agmatine + CO2 (R00566, EC 4.1.1.19). Catalysed by arginine decarboxylase: J0J69_02485.
- Agmatine <=> Putrescine. Agmatine + H2O <=> Putrescine + Urea (R01157, EC 3.5.3.11). Catalysed by agmatinase: speB (J0J69_02470).
- Prephenate <=> 3-(4-Hydroxyphenyl)pyruvate. Prephenate + NAD+ <=> 3-(4-Hydroxyphenyl)pyruvate + CO2 + NADH + H+ (R01728, EC 1.3.1.12). Catalysed by prephenate dehydrogenase: J0J69_08000.
- Isocitrate <=> 2-Oxoglutarate. Isocitrate + NAD+ <=> 2-Oxoglutarate + CO2 + NADH + H+ (R00709, EC 1.1.1.41). Catalysed by isocitrate dehydrogenase (NAD+): J0J69_02100.
- (S)-Malate <=> Fumarate. (S)-Malate <=> Fumarate + H2O (R01082, EC 4.2.1.2). Catalysed by fumarate hydratase subunit alpha: J0J69_07870; fumarate hydratase subunit beta: J0J69_07875.
- D-Glucose 1-phosphate <=> alpha-D-Glucose 6-phosphate (R00959, EC 5.4.2.2). Catalysed by phosphoglucomutase: J0J69_11975.
- alpha-D-Glucose 6-phosphate <=> beta-D-Glucose 6-phosphate (R02739, EC 5.3.1.9). Catalysed by glucose-6-phosphate isomerase: J0J69_05690.
- alpha-D-Glucose 6-phosphate <=> beta-D-Fructose 6-phosphate (R02740, EC 5.3.1.9). Catalysed by glucose-6-phosphate isomerase: J0J69_05690.
- alpha-D-Glucose 6-phosphate <=> D-Fructose 6-phosphate (R13199, EC 5.3.1.9). Catalysed by glucose-6-phosphate isomerase: J0J69_05690.
- D-Glucose 1-phosphate <=> D-Glucose 6-phosphate (R08639, EC 5.4.2.2). Catalysed by phosphoglucomutase: J0J69_11975.
- D-Glucose 6-phosphate <=> D-Glucose. ATP + D-Glucose <=> ADP + D-Glucose 6-phosphate (R00299, EC 2.7.1.2). Catalysed by glucokinase: J0J69_00365.
- D-Glucose 6-phosphate <=> D-Fructose 6-phosphate (R00771, EC 5.3.1.9). Catalysed by glucose-6-phosphate isomerase: J0J69_05690.
- Starch <=> D-Glucose 1-phosphate. Starch + Orthophosphate <=> Amylose + D-Glucose 1-phosphate (R02111, EC 2.4.1.1). Catalysed by glycogen phosphorylase: J0J69_12395; pullulanase: pulA (J0J69_02520), pulA (J0J69_09210), pulA (J0J69_12695).
- Starch <=> Maltose + Dextrin. Starch <=> Dextrin + Maltose (R02112, EC 3.2.1.1, 3.2.1.133). Catalysed by alpha-amylase: J0J69_09365; cyclomaltodextrinase / maltogenic alpha-amylase / neopullulanase: J0J69_05750.
- Maltodextrin <=> Maltose. Maltodextrin + H2O <=> Maltose (R11262, EC 3.2.1.1, 3.2.1.133). Catalysed by alpha-amylase: J0J69_09365; cyclomaltodextrinase / maltogenic alpha-amylase / neopullulanase: J0J69_05750.
- L-Threonine <=> Glycine. L-Threonine <=> Glycine + Acetaldehyde (R00751, EC 4.1.2.48). Catalysed by threonine aldolase: J0J69_00930.
- L-Threonine <=> 2-Oxobutanoate. L-Threonine <=> 2-Oxobutanoate + Ammonia (R00996, EC 4.3.1.19). Catalysed by threonine dehydratase: J0J69_09495.
- Aminofructose 6-phosphate <=> Iminoerythrose 4-phosphate. Aminofructose 6-phosphate + D-Ribose 5-phosphate <=> Iminoerythrose 4-phosphate + Sedoheptulose 7-phosphate (R06590, EC 2.2.1.1). Catalysed by transketolase: tkt.
- 4,4'-Diapolycopenedial <=> 4,4'-Diapolycopene-4,4'-dioate. 4,4'-Diapolycopenedial + 2 H2O + 2 Acceptor <=> 4,4'-Diapolycopene-4,4'-dioate + 2 Reduced acceptor (R11914, EC 1.2.99.10). Catalysed by 4,4'-diapolycopenoate synthase / 4,4'-diaponeurosporenal dehydrogenase: J0J69_03605.
- AMP <=> ADP. ATP + AMP <=> 2 ADP (R00127, EC 2.7.4.3). Catalysed by adenylate kinase: J0J69_09700.
- IMP <=> 1-(5'-Phosphoribosyl)-5-formamido-4-imidazolecarboxamide. IMP + H2O <=> 1-(5'-Phosphoribosyl)-5-formamido-4-imidazolecarboxamide (R01127, EC 3.5.4.10). Catalysed by phosphoribosylaminoimidazolecarboxamide formyltransferase / IMP cyclohydrolase: purH (J0J69_08435).
- IMP <=> Xanthosine 5'-phosphate. IMP + NAD+ + H2O <=> Xanthosine 5'-phosphate + NADH + H+ (R01130, EC 1.1.1.205). Catalysed by IMP dehydrogenase: guaB (J0J69_08480).
- Xanthosine 5'-phosphate <=> Xanthine. Xanthosine 5'-phosphate + Diphosphate <=> Xanthine + 5-Phospho-alpha-D-ribose 1-diphosphate (R02142, EC 2.4.2.22, 2.4.2.8). Catalysed by hypoxanthine phosphoribosyltransferase: hpt (J0J69_08200); xanthine phosphoribosyltransferase: J0J69_09015.
- Xanthosine 5'-phosphate <=> Xanthosine. Xanthosine 5'-phosphate + H2O <=> Xanthosine + Orthophosphate (R02719, EC 3.1.3.5). Catalysed by 5'-nucleotidase: J0J69_04860, J0J69_04865; 5'/3'-nucleotidase: surE (J0J69_10780).
- Xanthosine <=> Xanthine. Xanthosine + Orthophosphate <=> Xanthine + alpha-D-Ribose 1-phosphate (R02297, EC 2.4.2.1). Catalysed by purine-nucleoside phosphorylase: deoD (J0J69_04530).
- L-Asparagine <=> L-Aspartate. L-Asparagine + H2O <=> L-Aspartate + Ammonia (R00485, EC 3.5.1.1). Catalysed by L-asparaginase: J0J69_02380.
- L-Asparagine <=> L-Aspartate. ATP + L-Aspartate + L-Glutamine + H2O <=> AMP + Diphosphate + L-Asparagine + L-Glutamate (R00578, EC 6.3.5.4). Catalysed by asparagine synthase (glutamine-hydrolysing): asnB (J0J69_02365), asnB (J0J69_05335), asnB (J0J69_05575).
- (S)-Lactate <=> Pyruvate. (S)-Lactate + NAD+ <=> Pyruvate + NADH + H+ (R00703, EC 1.1.1.27). Catalysed by L-lactate dehydrogenase: J0J69_00360, J0J69_11265.
- Ethanol <=> Acetaldehyde. Ethanol + NAD+ <=> Acetaldehyde + NADH + H+ (R00754, EC 1.1.1.1). Catalysed by acetaldehyde dehydrogenase / alcohol dehydrogenase: adhE (J0J69_08005), adhE (J0J69_13115).
- 5-Phosphoribosylamine <=> 5-Phospho-alpha-D-ribose 1-diphosphate. 5-Phosphoribosylamine + Diphosphate + L-Glutamate <=> L-Glutamine + 5-Phospho-alpha-D-ribose 1-diphosphate + H2O (R01072, EC 2.4.2.14). Catalysed by amidophosphoribosyltransferase: J0J69_08450.
- L-Leucine <=> 4-Methyl-2-oxopentanoate. L-Leucine + 2-Oxoglutarate <=> 4-Methyl-2-oxopentanoate + L-Glutamate (R01090, EC 2.6.1.42). Catalysed by branched-chain amino acid aminotransferase: J0J69_12235.
- alpha-D-Glucose <=> beta-D-Glucose (R01602, EC 5.1.3.3). Catalysed by aldose 1-epimerase: J0J69_12245.
- beta-D-Glucose <=> beta-D-Glucose 6-phosphate. ATP + beta-D-Glucose <=> ADP + beta-D-Glucose 6-phosphate (R01600, EC 2.7.1.2). Catalysed by glucokinase: J0J69_00365.
- Apo-[acyl-carrier protein] <=> Acyl-carrier protein. CoA + Apo-[acyl-carrier protein] <=> Adenosine 3',5'-bisphosphate + Acyl-carrier protein (R01625, EC 2.7.8.7). Catalysed by holo-[acyl-carrier protein] synthase: acpS (J0J69_10470).
- alpha-D-Glucose <=> alpha-D-Glucose 6-phosphate. ATP + alpha-D-Glucose <=> ADP + alpha-D-Glucose 6-phosphate (R01786, EC 2.7.1.2). Catalysed by glucokinase: J0J69_00365.
- Prunasin <=> Mandelonitrile. Prunasin + H2O <=> Mandelonitrile + D-Glucose (R02558, EC 3.2.1.21). Catalysed by beta-glucosidase: J0J69_10060.
- Prunasin <=> Amygdalin. Prunasin + D-Glucose <=> Amygdalin + H2O (R02985, EC 3.2.1.21). Catalysed by beta-glucosidase: J0J69_10060.
- 5-Phosphoribosylamine <=> 5'-Phosphoribosylglycinamide. ATP + 5-Phosphoribosylamine + Glycine <=> ADP + Orthophosphate + 5'-Phosphoribosylglycinamide (R04144, EC 6.3.4.13). Catalysed by phosphoribosylamine---glycine ligase: purD (J0J69_08430).
- 5'-Phosphoribosylglycinamide <=> 5'-Phosphoribosyl-N-formylglycinamide. 10-Formyltetrahydrofolate + 5'-Phosphoribosylglycinamide <=> Tetrahydrofolate + 5'-Phosphoribosyl-N-formylglycinamide (R04325, EC 2.1.2.2). Catalysed by phosphoribosylglycinamide formyltransferase 1: purN (J0J69_08440).
- 5'-Phosphoribosyl-N-formylglycinamide <=> 2-(Formamido)-N1-(5'-phosphoribosyl)acetamidine. ATP + 5'-Phosphoribosyl-N-formylglycinamide + L-Glutamine + H2O <=> ADP + Orthophosphate + 2-(Formamido)-N1-(5'-phosphoribosyl)acetamidine + L-Glutamate (R04463, EC 6.3.5.3). Catalysed by phosphoribosylformylglycinamidine synthase: J0J69_08460.
- 2-(Formamido)-N1-(5'-phosphoribosyl)acetamidine <=> Aminoimidazole ribotide. ATP + 2-(Formamido)-N1-(5'-phosphoribosyl)acetamidine <=> ADP + Orthophosphate + Aminoimidazole ribotide (R04208, EC 6.3.3.1). Catalysed by phosphoribosylformylglycinamidine cyclo-ligase: J0J69_08445.
- Aminoimidazole ribotide <=> 5-Carboxyamino-1-(5-phospho-D-ribosyl)imidazole. ATP + Aminoimidazole ribotide + HCO3- <=> ADP + Orthophosphate + 5-Carboxyamino-1-(5-phospho-D-ribosyl)imidazole (R07404, EC 6.3.4.18). Catalysed by 5-(carboxyamino)imidazole ribonucleotide synthase: purK (J0J69_08465).
- 5-Carboxyamino-1-(5-phospho-D-ribosyl)imidazole <=> 1-(5-Phospho-D-ribosyl)-5-amino-4-imidazolecarboxylate (R07405, EC 5.4.99.18). Catalysed by 5-(carboxyamino)imidazole ribonucleotide mutase: purE (J0J69_08470).
- 1-(5-Phospho-D-ribosyl)-5-amino-4-imidazolecarboxylate <=> 1-(5'-Phosphoribosyl)-5-amino-4-(N-succinocarboxamide)-imidazole. ATP + 1-(5-Phospho-D-ribosyl)-5-amino-4-imidazolecarboxylate + L-Aspartate <=> ADP + Orthophosphate + 1-(5'-Phosphoribosyl)-5-amino-4-(N-succinocarboxamide)-imidazole (R04591, EC 6.3.2.6). Catalysed by phosphoribosylaminoimidazole-succinocarboxamide synthase: J0J69_08455.
- 1-(5'-Phosphoribosyl)-5-amino-4-(N-succinocarboxamide)-imidazole <=> 1-(5'-Phosphoribosyl)-5-amino-4-imidazolecarboxamide. 1-(5'-Phosphoribosyl)-5-amino-4-(N-succinocarboxamide)-imidazole <=> Fumarate + 1-(5'-Phosphoribosyl)-5-amino-4-imidazolecarboxamide (R04559, EC 4.3.2.2). Catalysed by adenylosuccinate lyase: purB (J0J69_09315).
- 1-(5'-Phosphoribosyl)-5-amino-4-imidazolecarboxamide <=> 1-(5'-Phosphoribosyl)-5-formamido-4-imidazolecarboxamide. 10-Formyltetrahydrofolate + 1-(5'-Phosphoribosyl)-5-amino-4-imidazolecarboxamide <=> Tetrahydrofolate + 1-(5'-Phosphoribosyl)-5-formamido-4-imidazolecarboxamide (R04560, EC 2.1.2.3). Catalysed by phosphoribosylaminoimidazolecarboxamide formyltransferase / IMP cyclohydrolase: purH.
- N6-Acetyl-LL-2,6-diaminoheptanedioate <=> N-Acetyl-L-2-amino-6-oxopimelate. N6-Acetyl-LL-2,6-diaminoheptanedioate + 2-Oxoglutarate <=> N-Acetyl-L-2-amino-6-oxopimelate + L-Glutamate (R04467, EC 2.6.1.-). Catalysed by aminotransferase: J0J69_10495.
- Links Sinigrin and Sinigrin-6-phosphate. Sinigrin + Protein N(pi)-phospho-L-histidine <=> Sinigrin-6-phosphate + Protein histidine (R13791, EC 2.7.1.-). Catalysed by beta-glucoside PTS system EIICBA component: J0J69_03940, J0J69_11785, J0J69_12010.
- UDP-glucose <=> D-Glucose 1-phosphate. UTP + D-Glucose 1-phosphate <=> Diphosphate + UDP-glucose (R00289, EC 2.7.7.9). Catalysed by UTP--glucose-1-phosphate uridylyltransferase: galU (J0J69_06410), galU (J0J69_08090).
- D-Fructose <=> D-Fructose 6-phosphate. ATP + D-Fructose <=> ADP + D-Fructose 6-phosphate (R00760, EC 2.7.1.4). Catalysed by fructokinase: J0J69_04780, J0J69_12665.
- Sucrose <=> D-Fructose. Sucrose + H2O <=> D-Fructose + D-Glucose (R00801, EC 3.2.1.20, 3.2.1.26). Catalysed by alpha-glucosidase: J0J69_01705; beta-fructofuranosidase: J0J69_01465, J0J69_04785, J0J69_12670.
- Sinigrin-6-phosphate + H2O <=> Allyl isothiocyanate + Sulfate + D-Glucose 6-phosphate (R13792, EC 3.2.1.86). Catalysed by 6-phospho-beta-glucosidase: J0J69_00085, ascB (J0J69_00110), J0J69_06735, J0J69_11360, J0J69_11790, ascB (J0J69_12015).

Other genes on the map
- plsX (J0J69_04125): phosphate acyltransferase PlsX [K03621; EC 2.3.1.274]

Modules complete in this genome
- Cysteine biosynthesis, serine => cysteine (M00021)
- dTDP-L-Rha biosynthesis, Glc-1P => dTDP-L-Rha (M00793)

Related pathways
- Glycolysis / Gluconeogenesis; Citrate cycle (TCA cycle); Pentose phosphate pathway; Ubiquinone and other terpenoid-quinone biosynthesis; Purine metabolism; Alanine, aspartate and glutamate metabolism; Glycine, serine and threonine metabolism; Monobactam biosynthesis; Cysteine and methionine metabolism; Valine, leucine and isoleucine degradation; Valine, leucine and isoleucine biosynthesis; Lysine biosynthesis; Phenylalanine, tyrosine and tryptophan biosynthesis; Phosphonate and phosphinate metabolism; Cyanoamino acid metabolism; Starch and sucrose metabolism; Streptomycin biosynthesis; Polyketide sugar unit biosynthesis; Acarbose and validamycin biosynthesis; Glycerophospholipid metabolism; Glyoxylate and dicarboxylate metabolism; Butanoate metabolism; Riboflavin metabolism; Pantothenate and CoA biosynthesis; Porphyrin metabolism; Terpenoid backbone biosynthesis; Carotenoid biosynthesis; Biosynthesis of various plant secondary metabolites
